Nucleotide salvage pathway in Streptococcus agalactiae FSL S3 014
Subsystem of AGORA2 Streptococcus agalactiae FSL S3 014, a genome-scale metabolic model of Streptococcus agalactiae FSL S3 014, version 2.01. It holds 4 reactions and 8 genes.

reaction | equation | compartment | EC | gene rule | PMID
Adenine Phosphoribosyltransferase | Adenine + 5-Phospho-alpha-D-ribose 1-diphosphate → AMP + Diphosphate | cytosol | 2.4.2.7, 2.4.2.8 | WP_000365344.1 or SAG0039_RS118550 | -
Guanine Phosphoribosyltransferase | Guanine + 5-Phospho-alpha-D-ribose 1-diphosphate → GMP + Diphosphate | cytosol | 2.4.2.22, 2.4.2.7, 2.4.2.8 | hpt [WP_000892188.1] or SAG0039_RS111405 | -
Hypoxanthine Phosphoribosyltransferase (Hypoxanthine) | Hypoxanthine + 5-Phospho-alpha-D-ribose 1-diphosphate → IMP + Diphosphate | cytosol | 2.4.2.8 | SAG0039_RS111405 or hpt [WP_000892188.1] | -
uracil phosphoribosyltransferase | 5-Phospho-alpha-D-ribose 1-diphosphate + uracil → Diphosphate + UMP | cytosol | 2.4.2.9 | (SAG0039_RS113065 or upp [WP_000514490.1] or SAG0039_RS114795 or QOR44_RS02145 [WP_000156042.1]) and SAG0039_RS113065 | -